Valine, leucine and isoleucine biosynthesis in [Eubacterium] sp. 2789STDY5834909 (metagenomic species pangenome msp_0674)
Subsystem of Gut microbiome atlas model msp_0674, a genome-scale metabolic model of [Eubacterium] sp. 2789STDY5834909 (metagenomic species pangenome msp_0674). It holds 8 reactions.
The model file names no subsystems; reactions are grouped by the subsystem or pathway that their identifiers have in BiGG, VMH, KEGG or MetaCyc, so a group may be only a fragment of its pathway.

1. L-Valine:pyruvate aminotransferase (rxn00904), EC 2.6.1.66
   Pyruvate + L-Valine ⇌ L-Alanine + 3-Methyl-2-oxobutanoate  (cytosol)

2. 3-Carboxy-3-hydroxy-4-methylpentanoate 3-methyl-2-oxobutanoate-lyase (rxn00902), EC 2.3.3.13, 4.1.3.12
   H2O + Acetyl-CoA + 3-Methyl-2-oxobutanoate → CoA + H+ + 2-Isopropylmalate  (cytosol)

3. 2-Isopropylmalate hydro-lyase (rxn02789), EC 4.2.1.33
   2-Isopropylmalate ⇌ H2O + 2-Isopropylmaleate  (cytosol)

4. 3-Isopropylmalate hydro-lyase (rxn02811), EC 4.2.1.33
   3-Isopropylmalate ⇌ H2O + 2-Isopropylmaleate  (cytosol)

5. (R)-2-Methylmalate hydro-lyase (rxn02749), EC 4.2.1.35
   D-Citramalate ⇌ H2O + Citraconate  (cytosol)

6. rxn02751
   H2O + Citraconate ⇌ D-erythro-3-Methylmalate  (cytosol)

7. (R)-2,3-Dihydroxy-3-methylpentanoate hydro-lyase (rxn03437), EC 4.2.1.9
   2,3-Dihydroxy-3-methylvalerate → H2O + 3MOP  (cytosol)

8. 2-aceto-2-hydroxybutanoate synthase (rxn08043), EC 4.1.3.18
   Pyruvate + H+ + 2-Oxobutyrate → CO2 + 2-Aceto-2-hydroxybutanoate  (cytosol)